Model Exported from COBRA Toolbox (hongzhonglu/yeast_GEM_multi_omics_analysis): Cysteine and methionine metabolism
Organism: Saccharomyces cerevisiae S288C
22 reactions and 27 genes.

1. 5'-methylthioadenosine phosphorylase
   5'-S-methyl-5'-thioadenosine + phosphate -> adenine + S-methyl-5-thio-alpha-D-ribose 1-phosphate  (cytoplasm)
   Genes: MEU1 [YLR017W]

2. 5-methylthioribose-1-phosphate isomerase
   S-methyl-5-thio-alpha-D-ribose 1-phosphate <-> S-methyl-5-thio-D-ribulose 1-phosphate  (cytoplasm)
   Genes: MRI1 [YPR118W]

3. 5-methylthio-5-deoxy-D-ribulose 1-phosphate dehydratase
   S-methyl-5-thio-D-ribulose 1-phosphate -> 5-(methylsulfanyl)-2,3-dioxopentyl phosphate + H2O  (cytoplasm)
   Genes: MDE1 [YJR024C]
   Note: MetaNetX ID curated (PR #220)

4. 2,3-diketo-5-methylthio-1-phosphopentane degradation reaction
   5-(methylsulfanyl)-2,3-dioxopentyl phosphate + 3 H2O -> 4-methylthio-2-oxobutanoate + formate + 6 H+ + phosphate  (cytoplasm)
   Genes: UTR4 [YEL038W] and ADI1 [YMR009W]

5. 2-keto-4-methylthiobutyrate transamination
   4-methylthio-2-oxobutanoate + L-glutamate -> 2-oxoglutarate + L-methionine  (cytoplasm)
   Genes: BAT1 [YHR208W] or BAT2 [YJR148W] or ARO8 [YGL202W] or ARO9 [YHR137W]

6. 2-aminobutanoate:2-oxoglutarate aminotransferase
   2-oxobutanoate + L-glutamate <-> 2-oxoglutarate + 2-aminobutanoate  (cytoplasm)
   Note: added after the Biolog update (PR #149); 2-aminobutanoate_N Source

7. methionine adenosyltransferase
   ATP + H2O + L-methionine -> diphosphate + phosphate + S-adenosyl-L-methionine  (cytoplasm)
   Genes: SAM2 [YDR502C] or SAM1 [YLR180W]

8. diphthine synthase
   2-(3-amino-3-carboxypropyl)-L-histidine + S-adenosyl-L-methionine -> 2-[3-carboxy-3-(methylammonio)propyl]-L-histidine + H+ + S-adenosyl-L-homocysteine  (cytoplasm)
   Genes: DPH5 [YLR172C]

9. adenosylhomocysteinase
   H2O + S-adenosyl-L-homocysteine -> adenosine + L-homocysteine  (cytoplasm)
   Genes: SAH1 [YER043C]

10. homocysteine S-methyltransferase
   L-homocysteine + S-adenosyl-L-methionine -> H+ + L-methionine + S-adenosyl-L-homocysteine  (cytoplasm)
   Genes: MHT1 [YLL062C] or SAM4 [YPL273W]

11. L-methionine:oxidized-thioredoxin S-oxidoreductase
   H2O + L-methionine + TRX1 disulphide <-> H+ + TRX1 + L-Methionine S-oxide  (cytoplasm)
   Genes: YKL069W
   Note: added after new annotation (PR #142) | model.S(601,3569) curated (PR #222)

12. N-Acyl-Aliphatic-L-Amino Acid Amidohydrolase
   H2O + N(alpha)-acetyl-L-methionine <-> acetate + L-methionine  (cytoplasm)
   Note: added after the Biolog update (PR #149); N(alpha)-acetyl-L-methionine_S Source

13. methionine synthase
   5-methyltetrahydrofolate + L-homocysteine -> L-methionine + THF  (cytoplasm)
   Genes: MET6 [YER091C]
   Note: model.S(601,584) curated (PR #222)

14. Iron sulfur cluster assembly protein 2, mitochondrial (Iron sulfur cluster scaffold protein 2)
   S-sulfanyl-[L-cysteine desulfurase] + [disordered-form [Fe-S] cluster scaffold protein] -> S-sulfanyl-[cysteine desulfurase]-[disordered-form scaffold protein] complex  (cytoplasm)
   Genes: ISU2 [YOR226C] or ISU1 [YPL135W]
   Note: added after new annotation (PR #142)

15. 3-Sulfino-L-alanine 4-carboxy-lyase
   H2O + 3-sulfino-L-alanine -> H+ + L-alanine + sulphite  (cytoplasm)

16. Amino-Acid N-Acetyltransferase
   coenzyme A + H+ + N-acetyl-L-cysteine <-> acetyl-CoA + L-cysteine  (cytoplasm)

17. homoserine O-trans-acetylase
   acetyl-CoA + L-homoserine -> coenzyme A + O-acetyl-L-homoserine  (cytoplasm)
   Genes: MET2 [YNL277W]

18. O-acetylhomoserine (thiol)-lyase
   hydrogen sulfide + O-acetyl-L-homoserine -> acetate + L-homocysteine  (cytoplasm)
   Genes: MET17 [YLR303W]
   Note: model.S(601,655) curated (PR #222)

19. serine O-acetyltransferase
   acetyl-CoA + L-serine -> coenzyme A + O-acetyl-L-serine  (cytoplasm)
   Genes: ARD1 [YHR013C] and NAT1 [YDL040C] and NAT5 [YOR253W]

20. O-succinylhomoserine lyase (L-cysteine)
   L-cysteine + O-succinyl-L-homoserine <-> H+ + L-cystathionine + succinate  (cytoplasm)
   Genes: HSU1 [YLL058W] or YML082W or CYS3 [YAL012W]

21. cystathionine g-lyase
   H2O + L-cystathionine -> 2-oxobutanoate + ammonium + L-cysteine  (cytoplasm)
   Genes: CYS3 [YAL012W]

22. L-cysteate bisulfite-lyase (deaminating)
   H2O + L-cysteate -> ammonium + H+ + pyruvate + sulphite  (cytoplasm)

Genes: UTR4, ADI1, BAT1, BAT2, ARO8, ARO9, MEU1, MDE1, MRI1, SAH1, CYS3, DPH5, MHT1, SAM4, MET2, SAM2, SAM1, MET6, MET17, HSU1, YML082W, ARD1, NAT1, NAT5, YKL069W, ISU2, ISU1